phaeogem Ectocarpus sp2 MALE: pentose phosphate pathway (non-oxidative branch)
Organism: Ectocarpus
5 reactions and 10 genes.

reaction | equation | compartment | EC | gene rule | PMID
1TRANSKETO-RXN: Sedoheptulose-7-phosphate:D-glyceraldehyde-3-phosphate | D-sedoheptulose 7-phosphate + D-glyceraldehyde 3-phosphate <=> D-ribose 5-phosphate + D-xylulose 5-phosphate | cytosol | - | (Ecto_sp2_M_contig2604_7236_1) or (Ecto_sp2_M_contig1401_2820_1) or (Ecto_sp2_M_contig5290_11812_1) | -
RIB5PISOM-RXN: D-Ribose-5-phosphate ketol-isomerase | D-ribose 5-phosphate <=> D-ribulose 5-phosphate | cytosol | - | (Ecto_sp2_M_contig7931_14932_1) or (Ecto_sp2_M_contig582_12529_1) | -
RIBULP3EPIM-RXN: D-Ribulose-5-phosphate 3-epimerase | D-ribulose 5-phosphate <=> D-xylulose 5-phosphate | cytosol | - | (Ecto_sp2_M_contig5895_12641_1) or (Ecto_sp2_M_contig10485_388_1) | -
2TRANSKETO-RXN: D-Fructose 6-phosphate:D-glyceraldehyde-3-phosphate glycolaldehyde transferase | D-erythrose 4-phosphate + D-xylulose 5-phosphate <=> β-D-fructofuranose 6-phosphate + D-glyceraldehyde 3-phosphate | cytosol | - | (Ecto_sp2_M_contig2604_7236_1) or (Ecto_sp2_M_contig1401_2820_1) or (Ecto_sp2_M_contig5290_11812_1) | -
TRANSALDOL-RXN: Sedoheptulose-7-phosphate:D-glyceraldehyde-3-phosphate | D-sedoheptulose 7-phosphate + D-glyceraldehyde 3-phosphate <=> β-D-fructofuranose 6-phosphate + D-erythrose 4-phosphate | cytosol | - | (Ecto_sp2_M_contig6716_13675_1) or (Ecto_sp2_M_contig12569_1874_1) or (Ecto_sp2_M_contig10594_468_1 and Ecto_sp2_M_contig12569_1874_1) or (Ecto_sp2_M_contig10594_468_1) | -